Mucin type O-Glycan biosynthesis in an organism or community that the file does not name
Subsystem of rk_C_griseus (natJimenez/eukaryo_methods), a genome-scale metabolic model of an organism or community that the file does not name. It holds 10 reactions and 32 genes.
The model file names no subsystems; reactions are grouped by the subsystem or pathway that their identifiers have in BiGG, VMH, KEGG or MetaCyc, so a group may be only a fragment of its pathway.

1. MNXR109937, EC 2.4.1.41
   [Protein]-L-serine + UDP-N-acetyl-D-galactosamine (G10611) <=> Tn antigen + UDP (G10619)  (system)
   Genes: EGV91771.1 or EGW03361.1 or EGW07937.1 or EGW06061.1 or EGW02435.1 or EGV91853.1 or EGV91757.1 or EGV98573.1 or EGV98506.1 or EGV93535.1 or EGW15164.1 or EGW09059.1 or EGV98417.1 or EGW07817.1 or EGW11732.1
   Note: Included by getKEGGModelForOrganism (using HMMs)

2. MNXR145754, EC 2.4.1.122
   Tn antigen + UDP-D-galactose <=> T antigen + UDP (G10619)  (system)
   Genes: EGV91340.1 or EGW10177.1 or EGW04078.1
   Note: Included by getKEGGModelForOrganism (using HMMs)

3. MNXR153250, EC 2.4.1.147
   Tn antigen + UDP-N-acetyl-D-glucosamine <=> G00028 + UDP (G10619)  (system)
   Genes: EGW04280.1
   Note: Included by getKEGGModelForOrganism (using HMMs)

4. MNXR109938, EC 2.4.1.102, 2.4.1.148
   Tn antigen + UDP-N-acetyl-D-glucosamine <=> G00031 + UDP (G10619)  (system)
   Genes: EGW04500.1
   Note: Included by getKEGGModelForOrganism (using HMMs)

5. MNXR148806, EC 2.4.1.102
   T antigen + UDP-N-acetyl-D-glucosamine <=> G00025 + UDP (G10619)  (system)
   Genes: EGW04500.1 or EGV99905.1 or EGW03268.1
   Note: Included by getKEGGModelForOrganism (using HMMs)

6. MNXR151424, EC 2.4.1.148
   G00028 + UDP-N-acetyl-D-glucosamine <=> G00029 + UDP (G10619)  (system)
   Genes: EGW04500.1 or EGV99905.1
   Note: Included by getKEGGModelForOrganism (using HMMs)

7. MNXR111230, EC 2.4.1.-
   G00031 + UDP-D-galactose <=> G00032 + UDP (G10619)  (system)
   Genes: EGW05509.1 or EGW08775.1
   Note: Included by getKEGGModelForOrganism (using HMMs)

8. MNXR148826, EC 2.4.3.4
   T antigen + CMP-N-acetylneuraminate (G10616) <=> G00026 + CMP (G10621)  (system)
   Genes: EGW14579.1 or EGW10841.1 or EGW09515.1 or EGW04115.1
   Note: Included by getKEGGModelForOrganism (using HMMs)

9. MNXR145797, EC 2.4.3.3
   Tn antigen + CMP-N-acetylneuraminate (G10616) <=> Sialyl-Tn antigen + CMP (G10621)  (system)
   Genes: EGW04697.1 or EGW04696.1
   Note: Included by getKEGGModelForOrganism (using HMMs)

10. MNXR109939, EC 2.4.3.3, 2.4.3.7
   G00026 + CMP-N-acetylneuraminate (G10616) <=> G00027 + CMP (G10621)  (system)
   Genes: EGV93591.1 or EGW07672.1 or EGW04697.1 or EGW04696.1
   Note: Included by getKEGGModelForOrganism (using HMMs)